Exchange and demand reactions in an organism or community that the file does not name
Subsystem of SRR9275288.asm1 (Gibbons-Lab/2021_microbiome_course_data), a genome-scale metabolic model of an organism or community that the file does not name. It holds 218 reactions.

Boundary reactions, cytosol, leaves the system: Lipoate (protein bound); (2R,4S)-2-methyl-2,3,3,4-tetrahydroxytetrahydrofuran.
Boundary reactions, extracellular space, both ways: (R)-Propane-1,2-diol; (S)-Propane-1,2-diol; 1,4-alpha-D-glucan; 2,5-diketo-D-gluconate; 2-Dehydro-D-gluconate; N 2 methyl 3 5 dinitrophenyl 4 methyl 3 5 dinitroaniline; 2 methylpropanoic acid; N N bis 3 5 dinitrotolyl amine; 3 AMP; 3 CMP; Guanosine 3 phosphate; 3 methylbutanoic acid; 3 UMP; 4-Aminobutanoate; 4-Amino-5-hydroxymethyl-2-methylpyrimidine; 4-Hydroxy-benzyl alcohol; Trans 4 Hydroxy L proline; 5-Dehydro-D-gluconate; 5-Methylthio-D-ribose; L-alanine-D-glutamate-meso-2,6-diaminoheptanedioate-D-alanine; 3 Hydroxy 4Z decenic acid; D-Arabitol; L Arabinitol; L Arabinitol; Acetoacetate; Acetaldehyde; N-Acetyl-D-glucosamine; N-Acetyl-D-mannosamine; N-Acetylneuraminate; R Acetoin; Adenine; 2-Oxoglutarate; Beta-Alanine; Ala L asp L; Ala L glu L; D-Alanine; L-Alanine; AMP; N-Acetyl-D-glucosamine(anhydrous)N-Acetylmuramic acid; L-Arabinose; Arbutin; L-Arginine; L-Asparagine; D-Aspartate; L-Aspartate; Biotin; Benzoate; Benzyl alcohol; Calcium; L-Carnosine; Cellobiose; Cys Gly; Choline; Citrate; Chloride; CMP; CO2; Carbon monoxide; Co2+; Copper; L-Cysteine; Deoxycytidine; Dextrin; Deoxyribose; Enterochelin; Ethanolamine; Fe2+; Iron (Fe3+); Ferrypyoverdine P putida KT2440 specific; Fe-enterobactin; Folate; D-Fructose; L-fuculose; D-Glucose 1-phosphate; Sn-Glycero-3-phosphocholine; Sn-Glycero-3-phosphoethanolamine; Glycerophosphoglycerol; Glycerophosphoserine; Beta D-Galactose; D-Galactose; Galactomannan(n=4 repeat units mannose, alpha-1,4 man); Galactomannan(n=6 repeat units mannose, alpha-1,4 man); D-Glucosamine; Glycolaldehyde; D-Glucose; Alpha D-glucose; D Gluconate; D-Gluconate; D-Glucarate; L-Glutamine; L-Glutamate; Beta-1,3/1,4-glucan (Barley, n=4, Glc beta1->3,4 Glc); Beta-1,3/1,4-glucan (Barley, n=6, Glc beta1->3,4 Glc); Glutarate; Gly asn L; Gly asp L; Glycine; Gly glu L; Gly pro L C7H12N2O3; D-Glyceraldehyde; Glycerol 2-phosphate; Glycerol 3-phosphate; Glycerol; Glycolate; GMP; Guanosine; Reduced glutathione; Guanine; Hydrogen; H2O; Hydrogen sulfide; H+; L-Histidine; Hydroquinone; Hypoxanthine; Isobutanol; L-Idonate; L-Isoleucine; Myo-Inositol; Iron bound extracellular staphyloferrin A; Iron bound extracellular staphyloferrin B; Potassium; Lactose; L-Leucine; Lipoate; Laminaribiose; L-Lysine; D-Malate; Maltose; Maltoheptaose; Maltohexaose; Maltotriose; Maltotetraose; D-Mannose; Melibiose; Methanol; Met L ala L C8H16N2O3S; D-Methionine; L-Methionine; L methionine R oxide; L Methionine S oxide; Magnesium; S-Methyl-L-methionine; Manganese; D-Mannitol 1-phosphate; D-Mannitol; Molybdate; Methanesulfonate; Nicotinate; Ammonium.
Boundary reactions, extracellular space, both ways: Nitrite; Nitrate; O2; Octadecenoate (n-C18:1); Ornithine; Oxalate; Phenylacetaldehyde; Phenethylamine; L-Phenylalanine; Phosphate; Propionate (n-C3:0); Propanoyl phosphate; Diphosphate; Phosphonate; L-Proline; Proline-histidine-glutamine tripeptide; O-Phospho-L-serine; Putrescine; Pyoverdine P putida specific; Alpha-D-Ribose 5-phosphate; Raffinose; Ribitol; D-Ribose; Riboflavin C17H20N4O6; L-Rhamnose; Sulfur; Salmochelin-S4; Salmochelin-S4-Fe-III; D-Sorbitol; D-Serine; L-Serine; Serine-glutamine-glycine tripeptide; Shikimate; Sulfite; Sulfate; Spermidine; Starch; Staphyloferrin A; Staphyloferrin B; Succinate; Sucrose; L-tartrate; Tetrathionate; Thiamin; L-Threonine; L-Threonine O-3-phosphate; Thymine; 2 4 6 Trinitrotoluene; Trehalose; L-Tryptophan; Thiosulfate; L-Tyrosine; Undecaprenyl diphosphate; Undecaprenyl phosphate; UMP; Uracil; Urate; Urea; Uridine; L-Valine; Xanthine; Xylotriose; D-Xylose; Xylan (4 backbone units, 1 glcur side chain); Xylobiose; Zinc.